One subsystem of GCA_040096145.1 (dienerlab/2026_strain_course), a genome-scale metabolic model of an organism or community that the file does not name: 7 reactions and 3 genes.

1. L-Aspartate:2-oxoglutarate aminotransferase, EC 2.6.1.1, 2.6.1.57, 2.6.1.27
   2-Oxoglutarate + L-Aspartate <=> L-Glutamate + Oxaloacetate  (cytosol)
   Genes: JBBMFH010000002_1_30 or JBBMFH010000024_1_46 or JBBMFH010000030_1_14

2. L-Phenylalanine:2-oxoglutarate aminotransferase, EC 2.6.1.1, 2.6.1.57, 2.6.1.27
   2-Oxoglutarate + L-Phenylalanine <=> L-Glutamate + Phenylpyruvate  (cytosol)
   Genes: JBBMFH010000002_1_30 or JBBMFH010000024_1_46 or JBBMFH010000030_1_14

3. L-Tyrosine:2-oxoglutarate aminotransferase, EC 2.6.1.1, 2.6.1.57, 2.6.1.27
   2-Oxoglutarate + L-Tyrosine <=> L-Glutamate + p-hydroxyphenylpyruvate  (cytosol)
   Genes: JBBMFH010000002_1_30 or JBBMFH010000024_1_46 or JBBMFH010000030_1_14

4. L-Cysteine:2-oxoglutarate aminotransferase, EC 2.6.1.1, 2.6.1.57, 2.6.1.27
   2-Oxoglutarate + L-Cysteine <=> L-Glutamate + Mercaptopyruvate  (cytosol)
   Genes: JBBMFH010000002_1_30 or JBBMFH010000024_1_46 or JBBMFH010000030_1_14

5. L-Cysteate:2-oxoglutarate aminotransferase, EC 2.6.1.1, 2.6.1.57, 2.6.1.27
   2-Oxoglutarate + L-Cysteate <=> L-Glutamate + 3-Sulfopyruvate  (cytosol)
   Genes: JBBMFH010000002_1_30 or JBBMFH010000024_1_46 or JBBMFH010000030_1_14

6. 3-Sulfino-L-alanine:2-oxoglutarate aminotransferase, EC 2.6.1.1, 2.6.1.57, 2.6.1.27
   2-Oxoglutarate + 3-Sulfinoalanine <=> L-Glutamate + 3-Sulfinopyruvate  (cytosol)
   Genes: JBBMFH010000002_1_30 or JBBMFH010000024_1_46 or JBBMFH010000030_1_14

7. L-erythro-4-Hydroxyglutamate:2-oxoglutarate aminotransferase, EC 2.6.1.1, 2.6.1.57, 2.6.1.27
   2-Oxoglutarate + (2S,4R)-2-amino-4-hydroxypentanedioate <=> L-Glutamate + (2R)-2-hydroxy-4-oxopentanedioate  (cytosol)
   Genes: JBBMFH010000002_1_30 or JBBMFH010000024_1_46 or JBBMFH010000030_1_14

Genes: JBBMFH010000002_1_30, JBBMFH010000024_1_46, JBBMFH010000030_1_14

Subsystem: (R)-cysteate degradation